One subsystem of blankName (saracardoso/Metabolic_Models), a genome-scale metabolic model of Homo sapiens: 22 reactions and 11 genes.

- 3-oxo-10(R)-hydroxy-octadeca-(6E,8E,12Z)-trienoate + CoA -> 8(R)-hydroxy-hexadeca-(4E,6E,10Z)-trienoate + acetyl-CoA in the mitochondria. MAR01174 (EC 2.3.1.16, 1.1.1.211), encoded by HADHA and HADHB and ACAA2. PMID 11356170.
- 8(R)-hydroxy-hexadeca-(4E,6E,10Z)-trienoate + O2 -> 8(R)-hydroxy-hexadeca-(2E,4E,6E,10Z)-tetraenoate + H2O2 in the mitochondria. MAR01175 (EC 1.3.3.6), encoded by ACOX3 or ACOX1. PMID 11356170.
- 8(R)-hydroxy-hexadeca-(2E,4E,6E,10Z)-tetraenoate + H+ + NADPH -> 8(R)-hydroxy-hexadeca-(2E,6E,10Z)-trienoate + NADP+ in the mitochondria. MAR01176 (EC 1.3.1.34), encoded by DECR1 or DECR2. PMID 11356170.
- 8(R)-hydroxy-hexadeca-(2E,6E,10Z)-trienoate + H2O -> 3(S),8(R)-dihydroxy-(6E,10Z)-hexadecadienoate in the mitochondria. MAR01177 (EC 4.2.1.17), encoded by HADHA and EHHADH and ECHS1. PMID 11356170.
- 3(S),8(R)-dihydroxy-(6E,10Z)-hexadecadienoate + NAD+ -> 3-oxo-8(R)-hydroxy-hexadeca-(6E,10Z)-dienoate + H+ + NADH in the mitochondria. MAR01178 (EC 1.1.1.35, 1.1.1.211), encoded by HSD17B10 and HADHA and HADH. PMID 11356170.
- 3-oxo-8(R)-hydroxy-hexadeca-(6E,10Z)-dienoate + CoA -> 6(R)-hydroxy-tetradeca-(4E,8Z)-dienoate + acetyl-CoA in the mitochondria. MAR01179 (EC 2.3.1.16, 1.1.1.211), encoded by HADHA and HADHB and ACAA2. PMID 11356170.
- 6(R)-hydroxy-tetradeca-(4E,8Z)-dienoate + O2 -> 6(R)-hydroxy-tetradeca-(2E,4E,8Z)-trienoate + H2O2 in the mitochondria. MAR01180 (EC 1.3.3.6), encoded by ACOX3 or ACOX1. PMID 11356170.
- 6(R)-hydroxy-tetradeca-(2E,4E,8Z)-trienoate + H+ + NADPH <-> 6(R)-hydroxy-tetradeca-(2E,8Z)-dienoate + NADP+ in the mitochondria. MAR01181 (EC 1.3.1.34), encoded by DECR1 or DECR2. PMID 11356170.
- 6(R)-hydroxy-tetradeca-(2E,8Z)-dienoate + H2O -> 3(S),6(R)-dihydroxy-tetradec-(8Z)-enoate in the mitochondria. MAR01182 (EC 4.2.1.17), encoded by HADHA and EHHADH and ECHS1. PMID 11356170.
- 3(S),6(R)-dihydroxy-tetradec-(8Z)-enoate + NAD+ -> 3-oxo-6(R)-hydroxy-tetradec-8-cis-enoate + H+ + NADH in the mitochondria. MAR01183 (EC 1.1.1.35, 1.1.1.211), encoded by HSD17B10 and HADHA and HADH. PMID 11356170.
- 3-oxo-6(R)-hydroxy-tetradec-8-cis-enoate + CoA -> 4(R)-hydroxy-dodec-(6Z)-enoate + acetyl-CoA in the mitochondria. MAR01184 (EC 2.3.1.16, 1.1.1.211), encoded by HADHA and HADHB and ACAA2. PMID 11356170.
- 3-oxo-8(S)-hydroxy-hexadeca-(6E,10Z)-dienoate + CoA <-> 6(S)-hydroxy-tetradeca-(4E,8Z)-dienoate + acetyl-CoA in the mitochondria. MAR01221 (EC 2.3.1.16, 1.1.1.211), encoded by HADHA and HADHB and ACAA2. PMID 11356170.
- 6(S)-hydroxy-tetradeca-(4E,8Z)-dienoate + O2 -> 6(S)-hydroxy-tetradeca-(2E,4E,8Z)-trienoate + H2O2 in the mitochondria. MAR01223 (EC 1.3.3.6), encoded by ACOX3 or ACOX1. PMID 11356170.
- 6(S)-hydroxy-tetradeca-(2E,4E,8Z)-trienoate + H+ + NADPH <-> 6(S)-hydroxy-tetradeca-(2E,8Z)-dienoate + NADP+ in the mitochondria. MAR01222 (EC 1.3.1.34), encoded by DECR1 or DECR2. PMID 11356170.
- 6(S)-hydroxy-tetradeca-(2E,8Z)-dienoate + H2O -> 3(S),6(S)-dihydroxy-tetradec-(8Z)-enoate in the mitochondria. MAR01224 (EC 4.2.1.17), encoded by HADHA and EHHADH and ECHS1. PMID 11356170.
- 3(S),6(S)-dihydroxy-tetradec-(8Z)-enoate + NAD+ -> 3-oxo-6(S)-hydroxy-tetradec-(8Z)-enoate + H+ + NADH in the mitochondria. MAR01225 (EC 1.1.1.35, 1.1.1.211), encoded by HSD17B10 and HADHA and HADH. PMID 11356170.
- 3-oxo-6(S)-hydroxy-tetradec-(8Z)-enoate + CoA -> 4(S)-hydroxy-dodec-(6Z)-enoate + acetyl-CoA in the mitochondria. MAR01226 (EC 2.3.1.16, 1.1.1.211), encoded by HADHA and HADHB and ACAA2. PMID 11356170.
- 3-oxo-10(S)-hydroxy-octadeca-(6E,8E,12Z)-trienoate + CoA -> 8(S)-hydroxy-hexadeca-(4E,6E,10Z)-trienoate + acetyl-CoA in the mitochondria. MAR01216 (EC 2.3.1.16, 1.1.1.211), encoded by HADHA and HADHB and ACAA2. PMID 11356170.
- 8(S)-hydroxy-hexadeca-(4E,6E,10Z)-trienoate + O2 -> 8(S)-hydroxy-hexadeca-(2E,4E,6E,10Z)-tetraenoate + H2O2 in the mitochondria. MAR01217 (EC 1.3.3.6), encoded by ACOX3 or ACOX1. PMID 11356170.
- 8(S)-hydroxy-hexadeca-(2E,4E,6E,10Z)-tetraenoate + H+ + NADPH -> 8(S)-hydroxy-hexadeca-(2E,6E,10Z)-trienoate + NADP+ in the mitochondria. MAR01218 (EC 1.3.1.34), encoded by DECR1 or DECR2. PMID 11356170.
- 3(S),8(S)-dihydroxy-(6E,10Z)-hexadecadienoate <-> 8(S)-hydroxy-hexadeca-(2E,6E,10Z)-trienoate + H2O in the mitochondria. MAR01219 (EC 4.2.1.17), encoded by HADHA and EHHADH and ECHS1. PMID 11356170.
- 3(S),8(S)-dihydroxy-(6E,10Z)-hexadecadienoate + NAD+ <-> 3-oxo-8(S)-hydroxy-hexadeca-(6E,10Z)-dienoate + H+ + NADH in the mitochondria. MAR01220 (EC 1.1.1.35, 1.1.1.211), encoded by HSD17B10 and HADHA and HADH. PMID 11356170.

Genes: HADHA, HADHB, ACAA2, ACOX3, ACOX1, DECR1, DECR2, EHHADH, ECHS1, HSD17B10, HADH

Subsystem: Beta oxidation of poly-unsaturated fatty acids (mitochondrial)